Pentose phosphate pathway in Dyadobacter fermentans DSM 18053
Subsystem of EMBL GEMs Dyadobacter fermentans DSM 18053, a genome-scale metabolic model of Dyadobacter fermentans DSM 18053. It holds 11 reactions and 16 genes.
The model file names no subsystems; reactions are grouped by the subsystem or pathway that their identifiers have in BiGG, VMH, KEGG or MetaCyc, so a group may be only a fragment of its pathway.

1. 2-dehydro-3-deoxy-phosphogluconate aldolase (EDA), EC 4.1.2.55
   2-Dehydro-3-deoxy-D-gluconate 6-phosphate → Glyceraldehyde 3-phosphate + Pyruvate  (cytosol)
   Genes: WP_015813572.1

2. Transaldolase (TALA), EC 2.2.1.2
   Glyceraldehyde 3-phosphate + Sedoheptulose 7-phosphate ⇌ D-Erythrose 4-phosphate + D-Fructose 6-phosphate  (cytosol)
   Genes: WP_015814486.1

3. Sedoheptulose 1,7-bisphosphate D-glyceraldehyde-3-phosphate-lyase (FBA3), EC 4.1.2.13
   Sedoheptulose 1,7-bisphosphate ⇌ Dihydroxyacetone phosphate + D-Erythrose 4-phosphate  (cytosol)
   Genes: WP_015811200.1 or WP_015812155.1

4. Transketolase (TKT2), EC 2.2.1.1
   D-Erythrose 4-phosphate + D-Xylulose 5-phosphate ⇌ D-Fructose 6-phosphate + Glyceraldehyde 3-phosphate  (cytosol)
   Genes: (WP_015811601.1 and WP_041736313.1) or (WP_015812399.1 and WP_015812400.1)

5. Transketolase (TKT1), EC 2.2.1.1
   Alpha-D-Ribose 5-phosphate + D-Xylulose 5-phosphate ⇌ Glyceraldehyde 3-phosphate + Sedoheptulose 7-phosphate  (cytosol)
   Genes: (WP_015811601.1 and WP_041736313.1) or (WP_015812399.1 and WP_015812400.1)

6. Glucose 6-phosphate dehydrogenase (G6PDH2r), EC 1.1.1.49
   D-Glucose 6-phosphate + Nicotinamide adenine dinucleotide phosphate ⇌ 6-phospho-D-glucono-1,5-lactone + H+ + Nicotinamide adenine dinucleotide phosphate - reduced  (cytosol)
   Genes: WP_015814622.1

7. 6-phosphogluconolactonase (PGL), EC 3.1.1.31
   6-phospho-D-glucono-1,5-lactone + H2O → 6-Phospho-D-gluconate + H+  (cytosol)
   Genes: WP_015811903.1 or WP_015812568.1 or WP_015814623.1

8. Phosphogluconate dehydrogenase (GND), EC 1.1.1.44
   6-Phospho-D-gluconate + Nicotinamide adenine dinucleotide phosphate → CO2 + Nicotinamide adenine dinucleotide phosphate - reduced + D-Ribulose 5-phosphate  (cytosol)
   Genes: WP_015814621.1

9. Ribulose 5-phosphate 3-epimerase (RPE), EC 5.1.3.1
   D-Ribulose 5-phosphate ⇌ D-Xylulose 5-phosphate  (cytosol)
   Genes: WP_015814550.1

10. Ribose-5-phosphate isomerase (RPI), EC 5.3.1.6
   Alpha-D-Ribose 5-phosphate ⇌ D-Ribulose 5-phosphate  (cytosol)
   Genes: WP_015811652.1 or WP_015814316.1

11. Glucose 6 phosphate isomerase (G6PI), EC 5.3.1.9
   D-Glucose 6-phosphate ⇌ Beta D glucose 6 phosphate  (cytosol)